One subsystem of azospira_genomic (mishakula-group/community_sampling), a genome-scale metabolic model of an organism or community that the file does not name: 48 reactions and 12 genes.
The model file names no subsystems; reactions are grouped by the subsystem or pathway that their identifiers have in BiGG, VMH, KEGG or MetaCyc, so a group may be only a fragment of its pathway.

1. (3R)-3-Hydroxybutanoyl-[acyl-carrier-protein] hydro-lyase, EC 4.2.1.59, 4.2.1.58, 4.2.1.60, 4.2.1.61
   (R)-3-Hydroxybutanoyl-[acylarrier protein]0 [oryzae_c] + 0.01 oryzae__3HAD40_1_oryzae_c upper bound [fraction_reaction] → H2O0 [oryzae_c] + But-2-enoyl-[acylarrier protein]0 [oryzae_c]
   Genes: oryzae_NC_016616_1_2835412_2834942

2. Butyryl-[acyl-carrier protein]:malonyl-CoA C-acyltransferase(decarboxylating, oxoacyl- and enoyl-reducing and thioester-hydrolysing), EC 1.3.1.10, 1.3.1.104, 1.3.1.39
   H+0 [oryzae_c] + NADPH0 [oryzae_c] + But-2-enoyl-[acylarrier protein]0 [oryzae_c] + 0.01 oryzae_rxn05353_oryzae_c0_oryzae_c lower bound [fraction_reaction] → NADP0 [oryzae_c] + Butyryl-ACP0 [oryzae_c]
   Genes: oryzae_NC_016616_1_2339982_2339209

3. butyryl-[acyl-carrier protein]:malonyl-[acyl-carrier-protein] C-acyltransferase (decarboxylating), EC 2.3.1.86
   H+0 [oryzae_c] + Butyryl-ACP0 [oryzae_c] + Malonyl-acylarrierprotein-0 [oryzae_c] + 0.01 oryzae_rxn05346_oryzae_c0_oryzae_c upper bound [fraction_reaction] → CO20 [oryzae_c] + 3-Oxohexanoyl-[acp]0 [oryzae_c] + ACP0 [oryzae_c]
   Genes: oryzae_NC_016616_1_1687961_1689478 or oryzae_NC_016616_1_2188795_2187230 or oryzae_NC_016616_1_2605462_2606418 or oryzae_NC_016616_1_2608588_2609817 or oryzae_NC_016616_1_2983166_2981532 or oryzae_NC_016616_1_323658_322048 or oryzae_NC_016616_1_3448356_3446692 or oryzae_NC_016616_1_638917_637235

4. (3R)-3-Hydroxyhexanoyl-[acyl-carrier-protein]:NADP+ oxidoreductase, EC 2.3.1.86
   NADP0 [oryzae_c] + D-3-Hydroxyhexanoyl-[acp]0 [oryzae_c] + 0.01 oryzae__3OAR60_oryzae_c upper bound [fraction_reaction] ⇌ H+0 [oryzae_c] + NADPH0 [oryzae_c] + 3-Oxohexanoyl-[acp]0 [oryzae_c] + 0.01 oryzae__3OAR60_oryzae_c lower bound [fraction_reaction]
   Genes: oryzae_NC_016616_1_1687961_1689478 or oryzae_NC_016616_1_2188795_2187230 or oryzae_NC_016616_1_2607386_2608138 or oryzae_NC_016616_1_2690080_2690805 or oryzae_NC_016616_1_2983166_2981532 or oryzae_NC_016616_1_323658_322048 or oryzae_NC_016616_1_3448356_3446692 or oryzae_NC_016616_1_638917_637235

5. (3R)-3-Hydroxypalmitoyl-[acyl-carrier-protein]:NADP+ oxidoreductase, EC 2.3.1.86
   NADP0 [oryzae_c] + R-3-hydroxypalmitoyl-acylarrierprotein-0 [oryzae_c] + 0.01 oryzae__3OAR160_oryzae_c upper bound [fraction_reaction] ⇌ H+0 [oryzae_c] + NADPH0 [oryzae_c] + 3-oxohexadecanoyl-acp0 [oryzae_c] + 0.01 oryzae__3OAR160_oryzae_c lower bound [fraction_reaction]
   Genes: oryzae_NC_016616_1_1687961_1689478 or oryzae_NC_016616_1_2188795_2187230 or oryzae_NC_016616_1_2607386_2608138 or oryzae_NC_016616_1_2690080_2690805 or oryzae_NC_016616_1_2983166_2981532 or oryzae_NC_016616_1_323658_322048 or oryzae_NC_016616_1_3448356_3446692 or oryzae_NC_016616_1_638917_637235

6. (3R)-3-Hydroxydecanoyl-[acyl-carrier-protein]:NADP+ oxidoreductase, EC 2.3.1.86
   H+0 [oryzae_c] + NADPH0 [oryzae_c] + 3-oxodecanoyl-acp0 [oryzae_c] + 0.01 oryzae__3OAR100_oryzae_c lower bound [fraction_reaction] → NADP0 [oryzae_c] + (R)-3-Hydroxydecanoyl-[acylarrier protein]0 [oryzae_c]
   Genes: oryzae_NC_016616_1_1687961_1689478 or oryzae_NC_016616_1_2188795_2187230 or oryzae_NC_016616_1_2607386_2608138 or oryzae_NC_016616_1_2690080_2690805 or oryzae_NC_016616_1_2983166_2981532 or oryzae_NC_016616_1_323658_322048 or oryzae_NC_016616_1_3448356_3446692 or oryzae_NC_016616_1_638917_637235

7. (3R)-3-Hydroxybutanoyl-[acyl-carrier-protein] hydro-lyase, EC 2.3.1.86
   (R)-3-Hydroxydecanoyl-[acylarrier protein]0 [oryzae_c] + 0.01 oryzae__3HAD100_oryzae_c upper bound [fraction_reaction] ⇌ H2O0 [oryzae_c] + (2E)-Decenoyl-[acp]0 [oryzae_c] + 0.01 oryzae__3HAD100_oryzae_c lower bound [fraction_reaction]
   Genes: oryzae_NC_016616_1_1687961_1689478 or oryzae_NC_016616_1_2188795_2187230 or oryzae_NC_016616_1_2835412_2834942 or oryzae_NC_016616_1_2983166_2981532 or oryzae_NC_016616_1_323658_322048 or oryzae_NC_016616_1_3448356_3446692 or oryzae_NC_016616_1_638917_637235

8. (3R)-3-Hydroxybutanoyl-[acyl-carrier-protein] hydro-lyase, EC 2.3.1.86
   D-3-Hydroxyhexanoyl-[acp]0 [oryzae_c] + 0.01 oryzae__3HAD60_oryzae_c upper bound [fraction_reaction] ⇌ H2O0 [oryzae_c] + (2E)-Hexenoyl-[acp]0 [oryzae_c] + 0.01 oryzae__3HAD60_oryzae_c lower bound [fraction_reaction]
   Genes: oryzae_NC_016616_1_1687961_1689478 or oryzae_NC_016616_1_2188795_2187230 or oryzae_NC_016616_1_2835412_2834942 or oryzae_NC_016616_1_2983166_2981532 or oryzae_NC_016616_1_323658_322048 or oryzae_NC_016616_1_3448356_3446692 or oryzae_NC_016616_1_638917_637235

9. (3R)-3-Hydroxypalmitoyl-[acyl-carrier-protein] hydro-lyase, EC 2.3.1.86
   R-3-hydroxypalmitoyl-acylarrierprotein-0 [oryzae_c] + 0.01 oryzae__3HAD160_oryzae_c upper bound [fraction_reaction] ⇌ H2O0 [oryzae_c] + (2E)-Hexadecenoyl-[acp]0 [oryzae_c] + 0.01 oryzae__3HAD160_oryzae_c lower bound [fraction_reaction]
   Genes: oryzae_NC_016616_1_1687961_1689478 or oryzae_NC_016616_1_2188795_2187230 or oryzae_NC_016616_1_2835412_2834942 or oryzae_NC_016616_1_2983166_2981532 or oryzae_NC_016616_1_323658_322048 or oryzae_NC_016616_1_3448356_3446692 or oryzae_NC_016616_1_638917_637235

10. (3R)-3-Hydroxypalmitoyl-[acyl-carrier-protein] hydro-lyase, EC 2.3.1.86
   (R)-3-Hydroxytetradecanoyl-[acylarrier-protein]0 [oryzae_c] + 0.01 oryzae__3HAD140_oryzae_c upper bound [fraction_reaction] ⇌ H2O0 [oryzae_c] + (2E)-Tetradecenoyl-[acp]0 [oryzae_c] + 0.01 oryzae__3HAD140_oryzae_c lower bound [fraction_reaction]
   Genes: oryzae_NC_016616_1_1687961_1689478 or oryzae_NC_016616_1_2188795_2187230 or oryzae_NC_016616_1_2835412_2834942 or oryzae_NC_016616_1_2983166_2981532 or oryzae_NC_016616_1_323658_322048 or oryzae_NC_016616_1_3448356_3446692 or oryzae_NC_016616_1_638917_637235

11. (3R)-3-Hydroxypalmitoyl-[acyl-carrier protein] hydro-lyase, EC 4.2.1.59, 4.2.1.58, 4.2.1.60, 4.2.1.61
   R-3-hydroxypalmitoyl-acylarrierprotein-0 [oryzae_c] + 0.01 oryzae_rxn06698_oryzae_c0_oryzae_c upper bound [fraction_reaction] ⇌ H2O0 [oryzae_c] + 2-Hexadecenoyl-[acylarrier protein]0 [oryzae_c] + 0.01 oryzae_rxn06698_oryzae_c0_oryzae_c lower bound [fraction_reaction]
   Genes: oryzae_NC_016616_1_2835412_2834942

12. 3-hydroxyacyl-[acyl-carrier-protein] dehydratase (n-C4:0), EC 4.2.1.59, 4.2.1.58, 4.2.1.60, 4.2.1.61
   (R)-3-Hydroxyacyl-[acylarrier protein]0 [oryzae_c] + 0.01 oryzae_rxn07981_oryzae_c0_oryzae_c upper bound [fraction_reaction] ⇌ H2O0 [oryzae_c] + But-2-enoyl-[acylarrier protein]0 [oryzae_c] + 0.01 oryzae_rxn07981_oryzae_c0_oryzae_c lower bound [fraction_reaction]
   Genes: oryzae_NC_016616_1_2835412_2834942

13. Tetradecanoyl-[acyl-carrier protein]:malonyl-CoA C-acyltransferase(decarboxylating, oxoacyl- and enoyl-reducing and thioester-hydrolysing), EC 2.3.1.85, 2.3.1.86
   H+0 [oryzae_c] + NADPH0 [oryzae_c] + (2E)-Tetradecenoyl-[acp]0 [oryzae_c] + 0.01 oryzae_rxn05351_oryzae_c0_oryzae_c lower bound [fraction_reaction] → NADP0 [oryzae_c] + Myristoyl-ACP0 [oryzae_c]
   Genes: oryzae_NC_016616_1_1687961_1689478 or oryzae_NC_016616_1_2188795_2187230 or oryzae_NC_016616_1_2339982_2339209 or oryzae_NC_016616_1_2983166_2981532 or oryzae_NC_016616_1_323658_322048 or oryzae_NC_016616_1_3448356_3446692 or oryzae_NC_016616_1_638917_637235

14. Tetradecanoyl-[acyl-carrier protein]:malonyl-[acyl-carrier-protein] C-acyltransferase (decarboxylating), EC 2.3.1.86
   H+0 [oryzae_c] + Myristoyl-ACP0 [oryzae_c] + Malonyl-acylarrierprotein-0 [oryzae_c] + 0.01 oryzae_rxn05344_oryzae_c0_oryzae_c upper bound [fraction_reaction] → CO20 [oryzae_c] + 3-oxohexadecanoyl-acp0 [oryzae_c] + ACP0 [oryzae_c]
   Genes: oryzae_NC_016616_1_1687961_1689478 or oryzae_NC_016616_1_2188795_2187230 or oryzae_NC_016616_1_2605462_2606418 or oryzae_NC_016616_1_2608588_2609817 or oryzae_NC_016616_1_2983166_2981532 or oryzae_NC_016616_1_323658_322048 or oryzae_NC_016616_1_3448356_3446692 or oryzae_NC_016616_1_638917_637235

15. (3R)-3-Hydroxybutanoyl-[acyl-carrier protein]:NADP+ oxidoreductase, EC 2.3.1.86
   NADP0 [oryzae_c] + (R)-3-Hydroxybutanoyl-[acylarrier protein]0 [oryzae_c] + 0.01 oryzae__3OAR40_1_oryzae_c upper bound [fraction_reaction] ⇌ H+0 [oryzae_c] + NADPH0 [oryzae_c] + Acetoacetyl-ACP0 [oryzae_c] + 0.01 oryzae__3OAR40_1_oryzae_c lower bound [fraction_reaction]
   Genes: oryzae_NC_016616_1_1687961_1689478 or oryzae_NC_016616_1_2188795_2187230 or oryzae_NC_016616_1_2607386_2608138 or oryzae_NC_016616_1_2690080_2690805 or oryzae_NC_016616_1_2983166_2981532 or oryzae_NC_016616_1_323658_322048 or oryzae_NC_016616_1_3448356_3446692 or oryzae_NC_016616_1_638917_637235

16. (3R)-3-Hydroxydodecanoyl-[acyl-carrier-protein]:NADP+ oxidoreductase, EC 2.3.1.86
   NADP0 [oryzae_c] + D-3-Hydroxydodecanoyl-[acp]0 [oryzae_c] + 0.01 oryzae__3OAR120_oryzae_c upper bound [fraction_reaction] ⇌ H+0 [oryzae_c] + NADPH0 [oryzae_c] + 3-oxododecanoyl-acp0 [oryzae_c] + 0.01 oryzae__3OAR120_oryzae_c lower bound [fraction_reaction]
   Genes: oryzae_NC_016616_1_1687961_1689478 or oryzae_NC_016616_1_2188795_2187230 or oryzae_NC_016616_1_2607386_2608138 or oryzae_NC_016616_1_2690080_2690805 or oryzae_NC_016616_1_2983166_2981532 or oryzae_NC_016616_1_323658_322048 or oryzae_NC_016616_1_3448356_3446692 or oryzae_NC_016616_1_638917_637235

17. (3R)-3-Hydroxyoctanoyl-[acyl-carrier-protein]:NADP+ oxidoreductase, EC 2.3.1.86
   NADP0 [oryzae_c] + (R)-3-Hydroxyoctanoyl-[acylarrier protein]0 [oryzae_c] + 0.01 oryzae__3OAR80_oryzae_c upper bound [fraction_reaction] ⇌ H+0 [oryzae_c] + NADPH0 [oryzae_c] + 3-oxooctanoyl-acp0 [oryzae_c] + 0.01 oryzae__3OAR80_oryzae_c lower bound [fraction_reaction]
   Genes: oryzae_NC_016616_1_1687961_1689478 or oryzae_NC_016616_1_2188795_2187230 or oryzae_NC_016616_1_2607386_2608138 or oryzae_NC_016616_1_2690080_2690805 or oryzae_NC_016616_1_2983166_2981532 or oryzae_NC_016616_1_323658_322048 or oryzae_NC_016616_1_3448356_3446692 or oryzae_NC_016616_1_638917_637235

18. (3R)-3-Hydroxytetradecanoyl-[acyl-carrier-protein]:NADP+ oxidoreductase, EC 2.3.1.86
   NADP0 [oryzae_c] + (R)-3-Hydroxytetradecanoyl-[acylarrier-protein]0 [oryzae_c] + 0.01 oryzae__3OAR140_oryzae_c upper bound [fraction_reaction] ⇌ H+0 [oryzae_c] + NADPH0 [oryzae_c] + 3-oxotetradecanoyl-acp0 [oryzae_c] + 0.01 oryzae__3OAR140_oryzae_c lower bound [fraction_reaction]
   Genes: oryzae_NC_016616_1_1687961_1689478 or oryzae_NC_016616_1_2188795_2187230 or oryzae_NC_016616_1_2607386_2608138 or oryzae_NC_016616_1_2690080_2690805 or oryzae_NC_016616_1_2983166_2981532 or oryzae_NC_016616_1_323658_322048 or oryzae_NC_016616_1_3448356_3446692 or oryzae_NC_016616_1_638917_637235

19. Octanoyl-[acyl-carrier protein]:malonyl-[acyl-carrier-protein] C-acyltransferase (decarboxylating), EC 2.3.1.86
   H+0 [oryzae_c] + Octanoyl-ACP0 [oryzae_c] + Malonyl-acylarrierprotein-0 [oryzae_c] + 0.01 oryzae_rxn05343_oryzae_c0_oryzae_c upper bound [fraction_reaction] → CO20 [oryzae_c] + 3-oxodecanoyl-acp0 [oryzae_c] + ACP0 [oryzae_c]
   Genes: oryzae_NC_016616_1_1687961_1689478 or oryzae_NC_016616_1_2188795_2187230 or oryzae_NC_016616_1_2605462_2606418 or oryzae_NC_016616_1_2608588_2609817 or oryzae_NC_016616_1_2983166_2981532 or oryzae_NC_016616_1_323658_322048 or oryzae_NC_016616_1_3448356_3446692 or oryzae_NC_016616_1_638917_637235

20. dodecanoyl-[acyl-carrier-protein]:malonyl-[acyl-carrier-protein] C-acyltransferase (decarboxylating), EC 2.3.1.86
   H+0 [oryzae_c] + Dodecanoyl-ACP0 [oryzae_c] + Malonyl-acylarrierprotein-0 [oryzae_c] + 0.01 oryzae_rxn05345_oryzae_c0_oryzae_c upper bound [fraction_reaction] → CO20 [oryzae_c] + 3-oxotetradecanoyl-acp0 [oryzae_c] + ACP0 [oryzae_c]
   Genes: oryzae_NC_016616_1_1687961_1689478 or oryzae_NC_016616_1_2188795_2187230 or oryzae_NC_016616_1_2605462_2606418 or oryzae_NC_016616_1_2608588_2609817 or oryzae_NC_016616_1_2983166_2981532 or oryzae_NC_016616_1_323658_322048 or oryzae_NC_016616_1_3448356_3446692 or oryzae_NC_016616_1_638917_637235

21. Acyl-[acyl-carrier-protein]:malonyl-[acyl-carrier-protein] C-acyltransferase (decarboxylating), EC 2.3.1.86
   H+0 [oryzae_c] + Malonyl-acylarrierprotein-0 [oryzae_c] + Acetyl-ACP0 [oryzae_c] + 0.01 oryzae_KAS14_oryzae_c upper bound [fraction_reaction] → CO20 [oryzae_c] + Acetoacetyl-ACP0 [oryzae_c] + ACP0 [oryzae_c]
   Genes: oryzae_NC_016616_1_1687961_1689478 or oryzae_NC_016616_1_2188795_2187230 or oryzae_NC_016616_1_2605462_2606418 or oryzae_NC_016616_1_2608588_2609817 or oryzae_NC_016616_1_2983166_2981532 or oryzae_NC_016616_1_323658_322048 or oryzae_NC_016616_1_3448356_3446692 or oryzae_NC_016616_1_638917_637235

22. Decanoyl-[acyl-carrier protein]:malonyl-[acyl-carrier-protein] C-acyltransferase (decarboxylating), EC 2.3.1.86
   H+0 [oryzae_c] + Decanoyl-ACP0 [oryzae_c] + Malonyl-acylarrierprotein-0 [oryzae_c] + 0.01 oryzae_rxn05348_oryzae_c0_oryzae_c upper bound [fraction_reaction] → CO20 [oryzae_c] + 3-oxododecanoyl-acp0 [oryzae_c] + ACP0 [oryzae_c]
   Genes: oryzae_NC_016616_1_1687961_1689478 or oryzae_NC_016616_1_2188795_2187230 or oryzae_NC_016616_1_2605462_2606418 or oryzae_NC_016616_1_2608588_2609817 or oryzae_NC_016616_1_2983166_2981532 or oryzae_NC_016616_1_323658_322048 or oryzae_NC_016616_1_3448356_3446692 or oryzae_NC_016616_1_638917_637235

23. hexanoyl-[acyl-carrier protein]:malonyl-[acyl-carrier-protein] C-acyltransferase (decarboxylating), EC 2.3.1.86
   H+0 [oryzae_c] + Hexanoyl-ACP0 [oryzae_c] + Malonyl-acylarrierprotein-0 [oryzae_c] + 0.01 oryzae_rxn05350_oryzae_c0_oryzae_c upper bound [fraction_reaction] → CO20 [oryzae_c] + 3-oxooctanoyl-acp0 [oryzae_c] + ACP0 [oryzae_c]
   Genes: oryzae_NC_016616_1_1687961_1689478 or oryzae_NC_016616_1_2188795_2187230 or oryzae_NC_016616_1_2605462_2606418 or oryzae_NC_016616_1_2608588_2609817 or oryzae_NC_016616_1_2983166_2981532 or oryzae_NC_016616_1_323658_322048 or oryzae_NC_016616_1_3448356_3446692 or oryzae_NC_016616_1_638917_637235

24. Octanoyl-[acyl-carrier protein]:malonyl-CoA C-acyltransferase(decarboxylating, oxoacyl- and enoyl-reducing and thioester-hydrolysing), EC 2.3.1.85, 2.3.1.86
   H+0 [oryzae_c] + NADPH0 [oryzae_c] + (2E)-Octenoyl-[acp]0 [oryzae_c] + 0.01 oryzae_rxn05352_oryzae_c0_oryzae_c lower bound [fraction_reaction] → NADP0 [oryzae_c] + Octanoyl-ACP0 [oryzae_c]
   Genes: oryzae_NC_016616_1_1687961_1689478 or oryzae_NC_016616_1_2188795_2187230 or oryzae_NC_016616_1_2339982_2339209 or oryzae_NC_016616_1_2983166_2981532 or oryzae_NC_016616_1_323658_322048 or oryzae_NC_016616_1_3448356_3446692 or oryzae_NC_016616_1_638917_637235

25. 3-oxoacyl-[acyl-carrier-protein] reductase (n-C12:1), EC 1.1.1.100
   H+0 [oryzae_c] + NADPH0 [oryzae_c] + 3-oxois-dodec-5-enoyl-[acylarrier protein]0 [oryzae_c] + 0.01 oryzae_rxn07987_oryzae_c0_oryzae_c upper bound [fraction_reaction] ⇌ NADP0 [oryzae_c] + (R)-3-hydroxyis-dodec-5-enoyl-[acylarrier protein]0 [oryzae_c] + 0.01 oryzae_rxn07987_oryzae_c0_oryzae_c lower bound [fraction_reaction]
   Genes: oryzae_NC_016616_1_2607386_2608138 or oryzae_NC_016616_1_2690080_2690805

26. 3-hydroxyacyl-[acyl-carrier-protein] dehydratase (n-C12:1), EC 4.2.1.59, 4.2.1.58, 4.2.1.60, 4.2.1.61
   (R)-3-hydroxyis-dodec-5-enoyl-[acylarrier protein]0 [oryzae_c] + 0.01 oryzae_rxn07976_oryzae_c0_oryzae_c upper bound [fraction_reaction] → H2O0 [oryzae_c] + trans-3is-5-dodecenoyl-[acylarrier protein]0 [oryzae_c]
   Genes: oryzae_NC_016616_1_2835412_2834942

27. enoyl-[acyl-carrier-protein] reductase (NADPH) (n-C12:1), EC 1.3.1.10, 1.3.1.104, 1.3.1.39
   H+0 [oryzae_c] + NADPH0 [oryzae_c] + trans-3is-5-dodecenoyl-[acylarrier protein]0 [oryzae_c] + 0.01 oryzae_rxn08387_oryzae_c0_oryzae_c upper bound [fraction_reaction] ⇌ NADP0 [oryzae_c] + cis-dodec-5-enoyl-[acylarrier protein]0 [oryzae_c] + 0.01 oryzae_rxn08387_oryzae_c0_oryzae_c lower bound [fraction_reaction]
   Genes: oryzae_NC_016616_1_2339982_2339209

28. 3-oxoacyl-[acyl-carrier-protein] synthase (n-C14:1), EC 2.3.1.179, 2.3.1.41
   H+0 [oryzae_c] + Malonyl-acylarrierprotein-0 [oryzae_c] + cis-dodec-5-enoyl-[acylarrier protein]0 [oryzae_c] + 0.01 oryzae_rxn07998_oryzae_c0_oryzae_c upper bound [fraction_reaction] → CO20 [oryzae_c] + ACP0 [oryzae_c] + 3-oxois-myristol-7-eoyl-[acylarrier protein]0 [oryzae_c]
   Genes: oryzae_NC_016616_1_2608588_2609817

29. 3-oxoacyl-[acyl-carrier-protein] reductase (n-C14:1), EC 1.1.1.100
   H+0 [oryzae_c] + NADPH0 [oryzae_c] + 3-oxois-myristol-7-eoyl-[acylarrier protein]0 [oryzae_c] + 0.01 oryzae_rxn07989_oryzae_c0_oryzae_c upper bound [fraction_reaction] ⇌ NADP0 [oryzae_c] + (R)-3-hydroxyis-myristol-7-eoyl-[acylarrier protein]0 [oryzae_c] + 0.01 oryzae_rxn07989_oryzae_c0_oryzae_c lower bound [fraction_reaction]
   Genes: oryzae_NC_016616_1_2607386_2608138 or oryzae_NC_016616_1_2690080_2690805

30. 3-hydroxyacyl-[acyl-carrier-protein] dehydratase (n-C14:1), EC 4.2.1.59, 4.2.1.58, 4.2.1.60, 4.2.1.61
   (R)-3-hydroxyis-myristol-7-eoyl-[acylarrier protein]0 [oryzae_c] + 0.01 oryzae_rxn07977_oryzae_c0_oryzae_c upper bound [fraction_reaction] → H2O0 [oryzae_c] + trans-3is-7-myristoleoyl-[acylarrier protein]0 [oryzae_c]
   Genes: oryzae_NC_016616_1_2835412_2834942

31. enoyl-[acyl-carrier-protein] reductase (NADPH) (n-C14:1), EC 1.3.1.10, 1.3.1.104, 1.3.1.39
   H+0 [oryzae_c] + NADPH0 [oryzae_c] + trans-3is-7-myristoleoyl-[acylarrier protein]0 [oryzae_c] + 0.01 oryzae_rxn08391_oryzae_c0_oryzae_c upper bound [fraction_reaction] ⇌ NADP0 [oryzae_c] + Tetradecenoyl-ACP0 [oryzae_c] + 0.01 oryzae_rxn08391_oryzae_c0_oryzae_c lower bound [fraction_reaction]
   Genes: oryzae_NC_016616_1_2339982_2339209

32. 3-oxoacyl-[acyl-carrier-protein] synthase (n-C16:1), EC 2.3.1.179, 2.3.1.41
   H+0 [oryzae_c] + Malonyl-acylarrierprotein-0 [oryzae_c] + Tetradecenoyl-ACP0 [oryzae_c] + 0.01 oryzae_rxn08000_oryzae_c0_oryzae_c upper bound [fraction_reaction] → CO20 [oryzae_c] + ACP0 [oryzae_c] + 3-oxois-palm-9-eoyl-[acylarrier protein]0 [oryzae_c]
   Genes: oryzae_NC_016616_1_2608588_2609817

33. 3-oxoacyl-[acyl-carrier-protein] reductase (n-C16:1), EC 1.1.1.100
   H+0 [oryzae_c] + NADPH0 [oryzae_c] + 3-oxois-palm-9-eoyl-[acylarrier protein]0 [oryzae_c] + 0.01 oryzae_rxn07991_oryzae_c0_oryzae_c upper bound [fraction_reaction] ⇌ NADP0 [oryzae_c] + (R)-3-hydroxyis-palm-9-eoyl-[acylarrier protein]0 [oryzae_c] + 0.01 oryzae_rxn07991_oryzae_c0_oryzae_c lower bound [fraction_reaction]
   Genes: oryzae_NC_016616_1_2607386_2608138 or oryzae_NC_016616_1_2690080_2690805

34. 3-hydroxyacyl-[acyl-carrier-protein] dehydratase (n-C16:1), EC 4.2.1.59, 4.2.1.58, 4.2.1.60, 4.2.1.61
   (R)-3-hydroxyis-palm-9-eoyl-[acylarrier protein]0 [oryzae_c] + 0.01 oryzae_rxn07978_oryzae_c0_oryzae_c upper bound [fraction_reaction] → H2O0 [oryzae_c] + trans-3is-9-palmitoleoyl-[acylarrier protein]0 [oryzae_c]
   Genes: oryzae_NC_016616_1_2835412_2834942

35. enoyl-[acyl-carrier-protein] reductase (NADPH) (n-C16:1), EC 1.3.1.10, 1.3.1.104, 1.3.1.39
   H+0 [oryzae_c] + NADPH0 [oryzae_c] + trans-3is-9-palmitoleoyl-[acylarrier protein]0 [oryzae_c] + 0.01 oryzae_rxn08395_oryzae_c0_oryzae_c upper bound [fraction_reaction] ⇌ NADP0 [oryzae_c] + Hexadecenoyl-ACP0 [oryzae_c] + 0.01 oryzae_rxn08395_oryzae_c0_oryzae_c lower bound [fraction_reaction]
   Genes: oryzae_NC_016616_1_2339982_2339209

36. 3-oxoacyl-[acyl-carrier-protein] synthase (n-C18:1), EC 2.3.1.179, 2.3.1.41
   H+0 [oryzae_c] + Malonyl-acylarrierprotein-0 [oryzae_c] + Hexadecenoyl-ACP0 [oryzae_c] + 0.01 oryzae_rxn08002_oryzae_c0_oryzae_c upper bound [fraction_reaction] → CO20 [oryzae_c] + ACP0 [oryzae_c] + 3-oxois-vacc-11-enoyl-[acylarrier protein]0 [oryzae_c]
   Genes: oryzae_NC_016616_1_2608588_2609817

37. 3-oxoacyl-[acyl-carrier-protein] reductase (n-C18:1), EC 1.1.1.100
   H+0 [oryzae_c] + NADPH0 [oryzae_c] + 3-oxois-vacc-11-enoyl-[acylarrier protein]0 [oryzae_c] + 0.01 oryzae_rxn07993_oryzae_c0_oryzae_c upper bound [fraction_reaction] ⇌ NADP0 [oryzae_c] + (R)-3-hydroxyis-vacc-11-enoyl-[acylarrier protein]0 [oryzae_c] + 0.01 oryzae_rxn07993_oryzae_c0_oryzae_c lower bound [fraction_reaction]
   Genes: oryzae_NC_016616_1_2607386_2608138 or oryzae_NC_016616_1_2690080_2690805

38. 3-hydroxyacyl-[acyl-carrier-protein] dehydratase (n-C18:1), EC 4.2.1.59, 4.2.1.58, 4.2.1.60, 4.2.1.61
   (R)-3-hydroxyis-vacc-11-enoyl-[acylarrier protein]0 [oryzae_c] + 0.01 oryzae_rxn07980_oryzae_c0_oryzae_c upper bound [fraction_reaction] → H2O0 [oryzae_c] + trans-3is-11-vacceoyl-[acylarrier protein]0 [oryzae_c]
   Genes: oryzae_NC_016616_1_2835412_2834942

39. enoyl-[acyl-carrier-protein] reductase (NADPH) (n-C18:1), EC 1.3.1.10, 1.3.1.104, 1.3.1.39
   H+0 [oryzae_c] + NADPH0 [oryzae_c] + trans-3is-11-vacceoyl-[acylarrier protein]0 [oryzae_c] + 0.01 oryzae_rxn08399_oryzae_c0_oryzae_c upper bound [fraction_reaction] ⇌ NADP0 [oryzae_c] + Octadecenoyl-ACP0 [oryzae_c] + 0.01 oryzae_rxn08399_oryzae_c0_oryzae_c lower bound [fraction_reaction]
   Genes: oryzae_NC_016616_1_2339982_2339209

40. 3-oxoacyl-[acyl-carrier-protein] reductase (n-C18:0), EC 1.1.1.100
   H+0 [oryzae_c] + NADPH0 [oryzae_c] + 3-Oxooctadecanoyl-[acylarrier protein]0 [oryzae_c] + 0.01 oryzae_rxn07992_oryzae_c0_oryzae_c upper bound [fraction_reaction] ⇌ NADP0 [oryzae_c] + R-3-Hydroxyoctadecanoyl-acylarrierprotein-0 [oryzae_c] + 0.01 oryzae_rxn07992_oryzae_c0_oryzae_c lower bound [fraction_reaction]
   Genes: oryzae_NC_016616_1_2607386_2608138 or oryzae_NC_016616_1_2690080_2690805

41. trans hexadecenoyl-[acp] reductase (NADPH, B-specific), EC 1.3.1.10, 1.3.1.104, 1.3.1.39
   H+0 [oryzae_c] + NADPH0 [oryzae_c] + (2E)-Hexadecenoyl-[acp]0 [oryzae_c] + 0.01 oryzae_rxn08393_oryzae_c0_oryzae_c upper bound [fraction_reaction] ⇌ NADP0 [oryzae_c] + Palmitoyl-ACP0 [oryzae_c] + 0.01 oryzae_rxn08393_oryzae_c0_oryzae_c lower bound [fraction_reaction]
   Genes: oryzae_NC_016616_1_2339982_2339209

42. 3-oxoacyl-[acyl-carrier-protein] synthase (n-C18:0), EC 2.3.1.179, 2.3.1.41
   H+0 [oryzae_c] + Malonyl-acylarrierprotein-0 [oryzae_c] + Palmitoyl-ACP0 [oryzae_c] + 0.01 oryzae_rxn08001_oryzae_c0_oryzae_c upper bound [fraction_reaction] → CO20 [oryzae_c] + ACP0 [oryzae_c] + 3-Oxooctadecanoyl-[acylarrier protein]0 [oryzae_c]
   Genes: oryzae_NC_016616_1_2608588_2609817

43. Dodecanoyl-[acyl-carrier protein]: malonyl-CoA C-acyltransferase(decarboxylating, oxoacyl- and enoyl-reducing and thioester-hydrolysing), EC 2.3.1.85, 2.3.1.86
   H+0 [oryzae_c] + NADPH0 [oryzae_c] + (2E)-Dodecenoyl-[acp]0 [oryzae_c] + 0.01 oryzae_rxn05355_oryzae_c0_oryzae_c lower bound [fraction_reaction] → NADP0 [oryzae_c] + Dodecanoyl-ACP0 [oryzae_c]
   Genes: oryzae_NC_016616_1_1687961_1689478 or oryzae_NC_016616_1_2188795_2187230 or oryzae_NC_016616_1_2339982_2339209 or oryzae_NC_016616_1_2983166_2981532 or oryzae_NC_016616_1_323658_322048 or oryzae_NC_016616_1_3448356_3446692 or oryzae_NC_016616_1_638917_637235

44. Decanoyl-[acyl-carrier protein]:malonyl-CoA C-acyltransferase(decarboxylating, oxoacyl- and enoyl-reducing and thioester-hydrolysing), EC 2.3.1.85, 2.3.1.86
   H+0 [oryzae_c] + NADPH0 [oryzae_c] + (2E)-Decenoyl-[acp]0 [oryzae_c] + 0.01 oryzae_rxn05356_oryzae_c0_oryzae_c lower bound [fraction_reaction] → NADP0 [oryzae_c] + Decanoyl-ACP0 [oryzae_c]
   Genes: oryzae_NC_016616_1_1687961_1689478 or oryzae_NC_016616_1_2188795_2187230 or oryzae_NC_016616_1_2339982_2339209 or oryzae_NC_016616_1_2983166_2981532 or oryzae_NC_016616_1_323658_322048 or oryzae_NC_016616_1_3448356_3446692 or oryzae_NC_016616_1_638917_637235

45. Hexanoyl-[acyl-carrier protein]:oxoacyl- and enoyl-reducing and thioester-hydrolysing), EC 2.3.1.85, 2.3.1.86
   H+0 [oryzae_c] + NADPH0 [oryzae_c] + (2E)-Hexenoyl-[acp]0 [oryzae_c] + 0.01 oryzae_rxn05357_oryzae_c0_oryzae_c lower bound [fraction_reaction] → NADP0 [oryzae_c] + Hexanoyl-ACP0 [oryzae_c]
   Genes: oryzae_NC_016616_1_1687961_1689478 or oryzae_NC_016616_1_2188795_2187230 or oryzae_NC_016616_1_2339982_2339209 or oryzae_NC_016616_1_2983166_2981532 or oryzae_NC_016616_1_323658_322048 or oryzae_NC_016616_1_3448356_3446692 or oryzae_NC_016616_1_638917_637235

46. 3-oxoacyl-[acyl-carrier-protein] synthase (n-C12:1), EC 2.3.1.179, 2.3.1.41
   H+0 [oryzae_c] + Malonyl-acylarrierprotein-0 [oryzae_c] + cis-dec-3-enoyl-[acylarrier protein]0 [oryzae_c] + 0.01 oryzae_rxn07997_oryzae_c0_oryzae_c upper bound [fraction_reaction] → CO20 [oryzae_c] + ACP0 [oryzae_c] + 3-oxois-dodec-5-enoyl-[acylarrier protein]0 [oryzae_c]
   Genes: oryzae_NC_016616_1_2608588_2609817

47. MALONYL-ACPDECARBOX-RXN.d, EC 2.3.1.179, 2.3.1.41
   H+0 [oryzae_c] + Malonyl-acylarrierprotein-0 [oryzae_c] + 0.01 oryzae_rxn27984_oryzae_c0_oryzae_c upper bound [fraction_reaction] → CO20 [oryzae_c] + Acetyl-ACP0 [oryzae_c]
   Genes: oryzae_NC_016616_1_2608588_2609817

48. (3R)-3-Hydroxybutanoyl-[acyl-carrier-protein] hydro-lyase, EC 2.3.1.86
   (R)-3-Hydroxyoctanoyl-[acylarrier protein]0 [oryzae_c] + 0.01 oryzae__3HAD80_oryzae_c upper bound [fraction_reaction] → H2O0 [oryzae_c] + (2E)-Octenoyl-[acp]0 [oryzae_c]
   Genes: oryzae_NC_016616_1_1687961_1689478 or oryzae_NC_016616_1_2188795_2187230 or oryzae_NC_016616_1_2835412_2834942 or oryzae_NC_016616_1_2983166_2981532 or oryzae_NC_016616_1_323658_322048 or oryzae_NC_016616_1_3448356_3446692 or oryzae_NC_016616_1_638917_637235

Subsystem: octanoyl-[acyl-carrier protein] biosynthesis (mitochondria, yeast)